KBase model GCF_000025705.1: Arginine and proline metabolism
Organism: Sideroxydans lithotrophicus ES-1
14 reactions and 11 genes.
The model file names no subsystems; reactions are grouped by the subsystem or pathway that their identifiers have in BiGG, VMH, KEGG or MetaCyc, so a group may be only a fragment of its pathway.

- 2-Oxoglutarate + N-Acetylornithine <=> L-Glutamate + 2-Acetamido-5-oxopentanoate in the cytosol. N2-Acetyl-L-ornithine:2-oxoglutarate aminotransferase (EC 2.6.1.11), encoded by SLIT_RS05115.
- ATP + L-Glutamate <=> ADP + L-Glutamyl 5-phosphate in the cytosol. ATP:L-glutamate 5-phosphotransferase (EC 2.7.2.11), encoded by SLIT_RS05025.
- NADPH + H+ + L-Glutamyl 5-phosphate => NADP + Phosphate + L-Glutamate5-semialdehyde in the cytosol. L-glutamate-5-semialdehyde:NADP+ 5-oxidoreductase (phosphorylating) (EC 1.2.1.41), encoded by SLIT_RS12525.
- L-Glutamate5-semialdehyde => H2O + H+ + 1-Pyrroline-5-carboxylate in the cytosol. L-glutamate 5-semialdehyde dehydratase (spontaneous), no gene assigned.
- NADP + L-Proline <=> NADPH + 2 H+ + 1-Pyrroline-5-carboxylate in the cytosol. L-Proline:NADP+ 5-oxidoreductase (EC 1.5.1.2), encoded by SLIT_RS13770.
- NAD + L-Proline <=> NADH + 2 H+ + 1-Pyrroline-5-carboxylate in the cytosol. L-Proline:NAD+ 5-oxidoreductase (EC 1.5.1.2), encoded by SLIT_RS13770.
- Acetyl-CoA + L-Glutamate => CoA + H+ + N-Acetyl-L-glutamate in the cytosol. Acetyl-CoA:L-glutamate N-acetyltransferase (EC 2.3.1.1), encoded by SLIT_RS14710 and SLIT_RS13515.
- L-Glutamate + N-Acetylornithine <=> Ornithine + N-Acetyl-L-glutamate in the cytosol. N2-Acetyl-L-ornithine:L-glutamate N-acetyltransferase (EC 2.3.1.35), encoded by SLIT_RS13515.
- Ornithine + H+ => CO2 + Putrescine in the cytosol. L-ornithine carboxy-lyase (putrescine-forming) (EC 4.1.1.17), encoded by SLIT_RS12690.
- Ornithine + Carbamoylphosphate => Phosphate + H+ + Citrulline in the cytosol. Carbamoyl-phosphate:L-ornithine carbamoyltransferase (EC 2.1.3.3), encoded by SLIT_RS05110.
- ATP + N-Acetyl-L-glutamate <=> ADP + n-acetylglutamyl-phosphate in the cytosol. ATP:N-acetyl-L-glutamate 5-phosphotransferase (EC 2.7.2.8), encoded by SLIT_RS03660.
- NADPH + H+ + n-acetylglutamyl-phosphate => NADP + Phosphate + 2-Acetamido-5-oxopentanoate in the cytosol. N-acetyl-L-glutamate-5-semialdehyde:NADP+ 5-oxidoreductase (phosphrylating) (EC 1.2.1.38), encoded by SLIT_RS12280.
- L-Arginine + H+ => CO2 + Agmatine in the cytosol. L-arginine carboxy-lyase (agmatine-forming) (EC 4.1.1.19), encoded by SLIT_RS12690.
- H2O + 3 H+ + Allophanate => 2 CO2 + 2 NH3 in the cytosol. Urea-1-carboxylate amidohydrolase (EC 3.5.1.54), encoded by SLIT_RS00400.

Genes: SLIT_RS05025, SLIT_RS14710, SLIT_RS13515, SLIT_RS12690, SLIT_RS05115, SLIT_RS03660, SLIT_RS13770, SLIT_RS12525, SLIT_RS12280, SLIT_RS00400, SLIT_RS05110